A KEGG organism pathway
Organism: Acanthamoeba castellanii (Eukaryotes > Protists > Amoebozoa > Acanthamoeba) (part 1 of 2)
The steps and any description are KEGG's general ones. This genome's genes are matched to them by orthology.

Reaction sequence 1:
1) Phosphoenolpyruvate + D-Erythrose 4-phosphate <=> 2-Dehydro-3-deoxy-D-arabino-heptonate 7-phosphate. Phosphoenolpyruvate + D-Erythrose 4-phosphate + H2O <=> 2-Dehydro-3-deoxy-D-arabino-heptonate 7-phosphate + Orthophosphate (R01826, EC 2.5.1.54). Catalysed by 3-deoxy-7-phosphoheptulonate synthase: ACA1_087600, ACA1_376270, ACA1_400380.
2) 2-Dehydro-3-deoxy-D-arabino-heptonate 7-phosphate <=> 3-Dehydroquinate. 2-Dehydro-3-deoxy-D-arabino-heptonate 7-phosphate <=> 3-Dehydroquinate + Orthophosphate (R03083, EC 4.2.3.4). Catalysed by pentafunctional AROM polypeptide: ACA1_175450.
3) 3-Dehydroquinate <=> 3-Dehydroshikimate. 3-Dehydroquinate <=> 3-Dehydroshikimate + H2O (R03084, EC 4.2.1.10). Catalysed by pentafunctional AROM polypeptide: ACA1_175450.
4) 3-Dehydroshikimate <=> Shikimate. Shikimate + NADP+ <=> 3-Dehydroshikimate + NADPH + H+ (R02413, EC 1.1.1.25). Catalysed by pentafunctional AROM polypeptide: ACA1_175450.
5) Shikimate <=> Shikimate 3-phosphate. ATP + Shikimate <=> ADP + Shikimate 3-phosphate (R02412, EC 2.7.1.71). Catalysed by pentafunctional AROM polypeptide: ACA1_175450.
6) Shikimate 3-phosphate <=> 5-O-(1-Carboxyvinyl)-3-phosphoshikimate. Phosphoenolpyruvate + Shikimate 3-phosphate <=> Orthophosphate + 5-O-(1-Carboxyvinyl)-3-phosphoshikimate (R03460, EC 2.5.1.19). Catalysed by pentafunctional AROM polypeptide: ACA1_175450.
7) 5-O-(1-Carboxyvinyl)-3-phosphoshikimate <=> Chorismate. 5-O-(1-Carboxyvinyl)-3-phosphoshikimate <=> Chorismate + Orthophosphate (R01714, EC 4.2.3.5). Catalysed by chorismate synthase: ACA1_283500.

Reaction sequence 2:
1) Acetyl-CoA <=> Acetoacetyl-CoA. 2 Acetyl-CoA <=> CoA + Acetoacetyl-CoA (R00238, EC 2.3.1.16, 2.3.1.9). Catalysed by acetyl-CoA C-acetyltransferase: ACA1_375990, ACA1_376140; acetyl-CoA acyltransferase 1: ACA1_066060, ACA1_128560, ACA1_389700.
2) Acetoacetyl-CoA + Acetyl-CoA <=> (S)-3-Hydroxy-3-methylglutaryl-CoA. (S)-3-Hydroxy-3-methylglutaryl-CoA + CoA <=> Acetyl-CoA + H2O + Acetoacetyl-CoA (R01978, EC 2.3.3.10). Catalysed by hydroxymethylglutaryl-CoA synthase: ACA1_048170.
3) (S)-3-Hydroxy-3-methylglutaryl-CoA <=> (R)-Mevalonate. (R)-Mevalonate + CoA + 2 NADP+ <=> (S)-3-Hydroxy-3-methylglutaryl-CoA + 2 NADPH + 2 H+ (R02082, EC 1.1.1.34). Catalysed by hydroxymethylglutaryl-CoA reductase (NADPH): ACA1_063120, ACA1_275640.
4) (R)-Mevalonate <=> (R)-5-Phosphomevalonate. ATP + (R)-Mevalonate <=> ADP + (R)-5-Phosphomevalonate (R02245, EC 2.7.1.36). Catalysed by mevalonate kinase: ACA1_326840.
5) (R)-5-Phosphomevalonate <=> (R)-5-Diphosphomevalonate. ATP + (R)-5-Phosphomevalonate <=> ADP + (R)-5-Diphosphomevalonate (R03245, EC 2.7.4.2). Catalysed by phosphomevalonate kinase: ACA1_325580; phosphomevalonate kinase: ACA1_061550.
6) (R)-5-Diphosphomevalonate <=> Isopentenyl diphosphate. ATP + (R)-5-Diphosphomevalonate <=> ADP + Orthophosphate + Isopentenyl diphosphate + CO2 (R01121, EC 4.1.1.33). Catalysed by diphosphomevalonate decarboxylase: ACA1_175080.
7) Isopentenyl diphosphate <=> Dimethylallyl diphosphate (R01123, EC 5.3.3.2). Catalysed by isopentenyl-diphosphate Delta-isomerase: ACA1_340900.

Reaction sequence 3:
1) Dimethylallyl diphosphate + Isopentenyl diphosphate <=> Geranyl diphosphate. Dimethylallyl diphosphate + Isopentenyl diphosphate <=> Diphosphate + Geranyl diphosphate (R01658, EC 2.5.1.1). Catalysed by farnesyl diphosphate synthase: ACA1_182950; geranylgeranyl diphosphate synthase, type III: ACA1_264290.
2) Geranyl diphosphate + Isopentenyl diphosphate <=> trans,trans-Farnesyl diphosphate. Geranyl diphosphate + Isopentenyl diphosphate <=> Diphosphate + trans,trans-Farnesyl diphosphate (R02003, EC 2.5.1.10). Catalysed by farnesyl diphosphate synthase: ACA1_182950; geranylgeranyl diphosphate synthase, type III: ACA1_264290.
3) trans,trans-Farnesyl diphosphate + Isopentenyl diphosphate <=> Geranylgeranyl diphosphate. trans,trans-Farnesyl diphosphate + Isopentenyl diphosphate <=> Diphosphate + Geranylgeranyl diphosphate (R02061, EC 2.5.1.29). Catalysed by geranylgeranyl diphosphate synthase, type III: ACA1_264290.

Reaction sequence 4 (genes listed for only part of it):
1) trans,trans-Farnesyl diphosphate <=> Presqualene diphosphate. 2 trans,trans-Farnesyl diphosphate <=> Diphosphate + Presqualene diphosphate (R00702, EC 2.5.1.21). Catalysed by farnesyl-diphosphate farnesyltransferase: ACA1_089030.
2) Presqualene diphosphate <=> Squalene. Presqualene diphosphate + NADPH + H+ <=> Diphosphate + Squalene + NADP+ (R02872, EC 2.5.1.21). Catalysed by farnesyl-diphosphate farnesyltransferase: ACA1_089030.
3) Squalene <=> (S)-2,3-Epoxysqualene. Squalene + Oxygen + [Reduced NADPH---hemoprotein reductase] <=> (S)-2,3-Epoxysqualene + [Oxidized NADPH---hemoprotein reductase] + H2O (R02874, EC 1.14.14.17). Catalysed by squalene monooxygenase: ACA1_157860.
4) (S)-2,3-Epoxysqualene <=> Lanosterol. Reaction R03199. No gene is listed for this step.
5) Lanosterol <=> 4,4-Dimethyl-5alpha-cholesta-8,14,24-trien-3beta-ol. Lanosterol + 3 [Reduced NADPH---hemoprotein reductase] + 3 Oxygen <=> 4,4-Dimethyl-5alpha-cholesta-8,14,24-trien-3beta-ol + Formate + 3 [Oxidized NADPH---hemoprotein reductase] + 4 H2O (R05640, EC 1.14.14.154). Catalysed by sterol 14alpha-demethylase: ACA1_372720.
6) 4,4-Dimethyl-5alpha-cholesta-8,14,24-trien-3beta-ol <=> 14-Demethyllanosterol. Reaction R05639. No gene is listed for this step.
7) 14-Demethyllanosterol <=> 4alpha-Methylzymosterol-4-carboxylate. 14-Demethyllanosterol + 6 Ferrocytochrome b5 + 3 Oxygen + 6 H+ <=> 4alpha-Methylzymosterol-4-carboxylate + 6 Ferricytochrome b5 + 4 H2O (R07509, EC 1.14.18.9). Catalysed by methylsterol monooxygenase: ACA1_058020.
8) 4alpha-Methylzymosterol-4-carboxylate <=> 3-Keto-4-methylzymosterol. 4alpha-Methylzymosterol-4-carboxylate + NADP+ <=> 3-Keto-4-methylzymosterol + NADPH + H+ + CO2 (R07494, EC 1.1.1.170). Catalysed by sterol-4alpha-carboxylate 3-dehydrogenase (decarboxylating): ACA1_115740, ACA1_203130.
9) 3-Keto-4-methylzymosterol <=> 4alpha-Methylzymosterol. Reaction R07495. No gene is listed for this step.
10) 4alpha-Methylzymosterol <=> 4alpha-Carboxy-5alpha-cholesta-8,24-dien-3beta-ol. 4alpha-Methylzymosterol + 6 Ferrocytochrome b5 + 3 Oxygen + 6 H+ <=> 4alpha-Carboxy-5alpha-cholesta-8,24-dien-3beta-ol + 6 Ferricytochrome b5 + 4 H2O (R12403, EC 1.14.18.9). Catalysed by methylsterol monooxygenase: ACA1_058020.
11) 4alpha-Carboxy-5alpha-cholesta-8,24-dien-3beta-ol <=> Zymosterone. 4alpha-Carboxy-5alpha-cholesta-8,24-dien-3beta-ol + NADP+ <=> Zymosterone + NADPH + H+ + CO2 (R12404, EC 1.1.1.170). Catalysed by sterol-4alpha-carboxylate 3-dehydrogenase (decarboxylating): ACA1_115740, ACA1_203130.
12) Zymosterone <=> Zymosterol. Reaction R12405. No gene is listed for this step.
13) Zymosterol <=> Fecosterol. S-Adenosyl-L-methionine + Zymosterol <=> S-Adenosyl-L-homocysteine + Fecosterol (R04427, EC 2.1.1.41). Catalysed by sterol 24-C-methyltransferase: ACA1_193300, ACA1_237870.
14) Fecosterol <=> Episterol (R07497). Catalysed by C-8 sterol isomerase: ACA1_374200.
15) Episterol <=> 5-Dehydroepisterol. Episterol + 2 Ferrocytochrome b5 + Oxygen + 2 H+ <=> 5-Dehydroepisterol + 2 Ferricytochrome b5 + 2 H2O (R07491, EC 1.14.19.20). Catalysed by Delta7-sterol 5-desaturase: ACA1_035520.
16) 5-Dehydroepisterol <=> Ergosta-5,7,22,24(28)-tetraen-3beta-ol. Reaction R07506. No gene is listed for this step.
17) Ergosta-5,7,22,24(28)-tetraen-3beta-ol <=> Ergosterol. Reaction R05641. No gene is listed for this step.
18) Ergosterol => Vitamin D2. Ergosterol + hn <=> Vitamin D2 (R03677). Non-enzymatic.

Reaction sequence 5 (genes listed for only part of it):
1) D-Ribulose 1,5-bisphosphate <=> 2-Phosphoglycolate + 3-Phospho-D-glycerate. Reaction R03140. No gene is listed for this step.
2) 2-Phosphoglycolate <=> Glycolate. Reaction R01334. No gene is listed for this step.
3) Glycolate + Oxygen <=> Glyoxylate + Hydrogen peroxide. Reaction R00475. No gene is listed for this step.
4) Hydrogen peroxide <=> Oxygen. 2 Hydrogen peroxide <=> Oxygen + 2 H2O (R00009, EC 1.11.1.6). Catalysed by catalase: ACA1_031660, ACA1_146430.
5) From the product of step 3: Glyoxylate + L-Glutamate <=> 2-Oxoglutarate + Glycine. Glycine + 2-Oxoglutarate <=> Glyoxylate + L-Glutamate (R00372, EC 2.6.1.44). Catalysed by alanine-glyoxylate transaminase / (R)-3-amino-2-methylpropionate-pyruvate transaminase: ACA1_072820; alanine-glyoxylate transaminase / serine-glyoxylate transaminase / serine-pyruvate transaminase: ACA1_037190, ACA1_076990.
  Alternative to step 5: Glyoxylate => Glycine. L-Alanine + Glyoxylate <=> Pyruvate + Glycine (R00369, EC 2.6.1.44). Catalysed by alanine-glyoxylate transaminase / (R)-3-amino-2-methylpropionate-pyruvate transaminase: ACA1_072820; alanine-glyoxylate transaminase / serine-glyoxylate transaminase / serine-pyruvate transaminase: ACA1_037190, ACA1_076990.
6) Glycine <=> L-Serine. 5,10-Methylenetetrahydrofolate + Glycine + H2O <=> Tetrahydrofolate + L-Serine (R00945, EC 2.1.2.1). Catalysed by glycine hydroxymethyltransferase: ACA1_036340, ACA1_142370.
7) L-Serine + Glyoxylate <=> Hydroxypyruvate + Glycine (R00588, EC 2.6.1.45). Catalysed by alanine-glyoxylate transaminase / serine-glyoxylate transaminase / serine-pyruvate transaminase: ACA1_037190, ACA1_076990.
8) Hydroxypyruvate <=> D-Glycerate. D-Glycerate + NAD+ <=> Hydroxypyruvate + NADH + H+ (R01388, EC 1.1.1.81). Catalysed by glyoxylate/hydroxypyruvate reductase: ACA1_144110. Alternatively: D-Glycerate + NADP+ <=> Hydroxypyruvate + NADPH + H+ (R01392, EC 1.1.1.79, 1.1.1.81). Catalysed by glyoxylate/hydroxypyruvate reductase: ACA1_144110.
9) D-Glycerate <=> 3-Phospho-D-glycerate. Reaction R01514. No gene is listed for this step.
10) From the product of step 7: Glycine <=> Ammonia. Glycine + Tetrahydrofolate + NAD+ <=> 5,10-Methylenetetrahydrofolate + Ammonia + CO2 + NADH + H+ (R01221, EC 1.4.1.27). Catalysed by glycine cleavage system P protein (glycine dehydrogenase): ACA1_199830; dihydrolipoyl dehydrogenase: ACA1_068670; glycine cleavage system T protein (aminomethyltransferase): ACA1_149940; glycine cleavage system H protein: ACA1_173270.

Reaction sequence 6 (genes listed for only part of it):
1) L-Glutamate <=> L-Glutamyl-tRNA(Glu). tRNA(Glu) + L-Glutamate + ATP <=> L-Glutamyl-tRNA(Glu) + Diphosphate + AMP (R05578, EC 6.1.1.17). Catalysed by glutamyl-tRNA synthetase: ACA1_009910, ACA1_132360.
2) L-Glutamyl-tRNA(Glu) <=> (S)-4-Amino-5-oxopentanoate. Reaction R04109. No gene is listed for this step.
3) (S)-4-Amino-5-oxopentanoate <=> 5-Aminolevulinate. Reaction R02272. No gene is listed for this step.
4) 5-Aminolevulinate <=> Porphobilinogen. 2 5-Aminolevulinate <=> Porphobilinogen + 2 H2O (R00036, EC 4.2.1.24). Catalysed by porphobilinogen synthase: ACA1_258320.
5) Porphobilinogen <=> Hydroxymethylbilane. Reaction R00084. No gene is listed for this step.
6) Hydroxymethylbilane <=> Uroporphyrinogen III. Hydroxymethylbilane <=> Uroporphyrinogen III + H2O (R03165, EC 4.2.1.75). Catalysed by uroporphyrinogen-III synthase: ACA1_190010.
7) Uroporphyrinogen III <=> Coproporphyrinogen III. Uroporphyrinogen III <=> Coproporphyrinogen III + 4 CO2 (R03197, EC 4.1.1.37). Catalysed by uroporphyrinogen decarboxylase: ACA1_333350.
8) Coproporphyrinogen III <=> Protoporphyrinogen IX. Coproporphyrinogen III + Oxygen <=> Protoporphyrinogen IX + 2 CO2 + 2 H2O (R03220, EC 1.3.3.3). Catalysed by coproporphyrinogen III oxidase: ACA1_058760.
9) Protoporphyrinogen IX <=> Protoporphyrin. Protoporphyrinogen IX + 3 Oxygen <=> Protoporphyrin + 3 Hydrogen peroxide (R03222, EC 1.3.3.4). Catalysed by protoporphyrinogen/coproporphyrinogen III oxidase: ACA1_115400.
10) Protoporphyrin <=> Heme. Reaction R00310. No gene is listed for this step.

Reaction sequence 7 (genes listed for only part of it):
1) Chorismate <=> Anthranilate. Chorismate + Ammonia <=> Anthranilate + Pyruvate + H2O (R00985, EC 4.1.3.27). Catalysed by anthranilate synthase component I: ACA1_167930, ACA1_283550; anthranilate synthase / indole-3-glycerol phosphate synthase / phosphoribosylanthranilate isomerase: ACA1_283510. Alternatively: Chorismate + L-Glutamine <=> Anthranilate + Pyruvate + L-Glutamate (R00986, EC 4.1.3.27). Catalysed by anthranilate synthase component I: ACA1_167930, ACA1_283550; anthranilate synthase / indole-3-glycerol phosphate synthase / phosphoribosylanthranilate isomerase: ACA1_283510.
2) Anthranilate <=> N-(5-Phospho-D-ribosyl)anthranilate. Reaction R01073. No gene is listed for this step.
3) N-(5-Phospho-D-ribosyl)anthranilate <=> 1-(2-Carboxyphenylamino)-1-deoxy-D-ribulose 5-phosphate (R03509, EC 5.3.1.24). Catalysed by anthranilate synthase / indole-3-glycerol phosphate synthase / phosphoribosylanthranilate isomerase: ACA1_283510.
4) 1-(2-Carboxyphenylamino)-1-deoxy-D-ribulose 5-phosphate <=> Indoleglycerol phosphate. 1-(2-Carboxyphenylamino)-1-deoxy-D-ribulose 5-phosphate <=> Indoleglycerol phosphate + CO2 + H2O (R03508, EC 4.1.1.48). Catalysed by anthranilate synthase / indole-3-glycerol phosphate synthase / phosphoribosylanthranilate isomerase: ACA1_283510.
5) Indoleglycerol phosphate <=> L-Tryptophan. L-Serine + Indoleglycerol phosphate <=> L-Tryptophan + D-Glyceraldehyde 3-phosphate + H2O (R02722, EC 4.2.1.20). Catalysed by tryptophan synthase: ACA1_283560.

Reaction sequence 8 (genes listed for only part of it):
1) Acetyl-CoA + Oxaloacetate <=> Citrate. Citrate + CoA <=> Acetyl-CoA + H2O + Oxaloacetate (R00351, EC 2.3.3.1). Catalysed by citrate synthase: ACA1_183620.
2) Citrate <=> cis-Aconitate. Citrate <=> cis-Aconitate + H2O (R01325, EC 4.2.1.3). Catalysed by aconitate hydratase: ACA1_053890, ACA1_115670, ACA1_126980, ACA1_127420.
3) cis-Aconitate <=> Isocitrate. Isocitrate <=> cis-Aconitate + H2O (R01900, EC 4.2.1.3). Catalysed by aconitate hydratase: ACA1_053890, ACA1_115670, ACA1_126980, ACA1_127420.
4) Isocitrate <=> Glyoxylate. Reaction R00479. No gene is listed for this step.
5) Acetyl-CoA + Glyoxylate <=> (S)-Malate. (S)-Malate + CoA <=> Acetyl-CoA + H2O + Glyoxylate (R00472, EC 2.3.3.9). Catalysed by malate synthase: ACA1_201370, ACA1_360150.
6) (S)-Malate <=> Oxaloacetate. (S)-Malate + NAD+ <=> Oxaloacetate + NADH + H+ (R00342, EC 1.1.1.37). Catalysed by malate dehydrogenase: ACA1_152960; malate dehydrogenase: ACA1_166070, ACA1_220710.

Reaction sequence 9 (genes listed for only part of it):
1) D-Fructose 6-phosphate <=> D-Mannose 6-phosphate. D-Mannose 6-phosphate <=> D-Fructose 6-phosphate (R00772, EC 5.3.1.8). Catalysed by mannose-6-phosphate isomerase: ACA1_054360.
2) D-Mannose 6-phosphate <=> D-Mannose 1-phosphate (R01818, EC 5.4.2.8). Catalysed by phosphomannomutase: ACA1_251350.
3) D-Mannose 1-phosphate <=> GDP-mannose. GTP + D-Mannose 1-phosphate <=> Diphosphate + GDP-mannose (R00885, EC 2.7.7.13). Catalysed by mannose-1-phosphate guanylyltransferase: ACA1_295690, ACA1_367300.
4) GDP-mannose <=> GDP-L-galactose (R00889, EC 5.1.3.18). Catalysed by GDP-D-mannose 3', 5'-epimerase: ACA1_183570.
5) GDP-L-galactose <=> beta-L-Galactose 1-phosphate. Reaction R07678. No gene is listed for this step.
6) beta-L-Galactose 1-phosphate <=> L-Galactose. beta-L-Galactose 1-phosphate + H2O <=> L-Galactose + Orthophosphate (R07674, EC 3.1.3.93). Catalysed by inositol-phosphate phosphatase / L-galactose 1-phosphate phosphatase: ACA1_065900, ACA1_149190.
7) L-Galactose <=> L-Galactono-1,4-lactone. Reaction R07675. No gene is listed for this step.
8) L-Galactono-1,4-lactone <=> Ascorbate. Reaction R00640. No gene is listed for this step.

Reaction sequence 10 (genes listed for only part of it):
1) L-Valine <=> 3-Methyl-2-oxobutanoic acid. L-Valine + 2-Oxoglutarate <=> 3-Methyl-2-oxobutanoic acid + L-Glutamate (R01214, EC 2.6.1.42). Catalysed by branched-chain amino acid aminotransferase: ACA1_064920, ACA1_202700.
2) 3-Methyl-2-oxobutanoic acid <=> 2-Dehydropantoate. 5,10-Methylenetetrahydrofolate + 3-Methyl-2-oxobutanoic acid + H2O <=> Tetrahydrofolate + 2-Dehydropantoate (R01226, EC 2.1.2.11). Catalysed by 3-methyl-2-oxobutanoate hydroxymethyltransferase: ACA1_037100.
3) 2-Dehydropantoate <=> (R)-Pantoate. Reaction R02472. No gene is listed for this step.
4) New starting compound: L-Aspartate <=> beta-Alanine. L-Aspartate <=> beta-Alanine + CO2 (R00489, EC 4.1.1.15). Catalysed by glutamate decarboxylase: ACA1_321970, ACA1_400020.
5) (R)-Pantoate + beta-Alanine <=> Pantothenate. ATP + (R)-Pantoate + beta-Alanine <=> AMP + Diphosphate + Pantothenate (R02473, EC 6.3.2.1). Catalysed by pantoate--beta-alanine ligase: ACA1_380860.

Further reactions:
  Cycloartenol <=> 24-Methylidenecycloartanol. Cycloartenol + S-Adenosyl-L-methionine <=> 24-Methylidenecycloartanol + S-Adenosyl-L-homocysteine (R07481, EC 2.1.1.41). Catalysed by sterol 24-C-methyltransferase: ACA1_193300, ACA1_237870.
  Cycloeucalenol <=> Obtusifoliol (R03775, EC 5.5.1.9). Catalysed by cycloeucalenol cycloisomerase: ACA1_220570.
  Obtusifoliol <=> 4alpha-Methyl-5alpha-ergosta-8,14,24(28)-trien-3beta-ol. Obtusifoliol + 3 [Reduced NADPH---hemoprotein reductase] + 3 Oxygen <=> 4alpha-Methyl-5alpha-ergosta-8,14,24(28)-trien-3beta-ol + Formate + 3 [Oxidized NADPH---hemoprotein reductase] + 4 H2O (R05731, EC 1.14.14.154). Catalysed by sterol 14alpha-demethylase: ACA1_372720.
  4alpha-Methylfecosterol <=> 24-Methylenelophenol (R07484, EC 5.3.3.5). Catalysed by cholestenol Delta-isomerase: ACA1_282370.
  24-Ethylidenelophenol <=> 4alpha-Carboxy-stigmasta-7,24(24(1))-dien-3beta-ol. 24-Ethylidenelophenol + 6 Ferrocytochrome b5 + 3 Oxygen + 6 H+ <=> 4alpha-Carboxy-stigmasta-7,24(24(1))-dien-3beta-ol + 6 Ferricytochrome b5 + 4 H2O (R12379, EC 1.14.18.11). Catalysed by plant 4alpha-monomethylsterol monooxygenase: ACA1_360510.
  Delta7-Avenasterol <=> 5-Dehydroavenasterol. Delta7-Avenasterol + 2 Ferrocytochrome b5 + Oxygen + 2 H+ <=> 5-Dehydroavenasterol + 2 Ferricytochrome b5 + 2 H2O (R07486, EC 1.14.19.20). Catalysed by Delta7-sterol 5-desaturase: ACA1_035520.
  24-Methylenelophenol <=> 3beta-Hydroxyergosta-7,24(24(1))-dien-4alpha-carboxylate. 24-Methylenelophenol + 6 Ferrocytochrome b5 + 3 Oxygen + 6 H+ <=> 3beta-Hydroxyergosta-7,24(24(1))-dien-4alpha-carboxylate + 6 Ferricytochrome b5 + 4 H2O (R12378, EC 1.14.18.11). Catalysed by plant 4alpha-monomethylsterol monooxygenase: ACA1_360510.
  OPC8-CoA <=> trans-2-Enoyl-OPC8-CoA. OPC8-CoA + FAD <=> trans-2-Enoyl-OPC8-CoA + FADH2 (R07888, EC 1.3.3.6). Catalysed by acyl-CoA oxidase: ACA1_009930, ACA1_048410, ACA1_208260, ACA1_238250, ACA1_240390, ACA1_302400, ACA1_377390, ACA1_387850, ACA1_396220.
  trans-2-Enoyl-OPC8-CoA <=> 3-Oxo-OPC8-CoA. 3-Hydroxy-OPC8-CoA <=> trans-2-Enoyl-OPC8-CoA + H2O (R07889, EC 4.2.1.17). Catalysed by enoyl-CoA hydratase/3-hydroxyacyl-CoA dehydrogenase: ACA1_128570.
  trans-2-Enoyl-OPC8-CoA <=> 3-Oxo-OPC8-CoA. 3-Hydroxy-OPC8-CoA + NAD+ <=> 3-Oxo-OPC8-CoA + NADH + H+ (R07890, EC 1.1.1.211, 1.1.1.35). Catalysed by enoyl-CoA hydratase/3-hydroxyacyl-CoA dehydrogenase: ACA1_128570.
  3-Oxo-OPC8-CoA <=> OPC6-CoA. OPC6-CoA + Acetyl-CoA <=> CoA + 3-Oxo-OPC8-CoA (R07891, EC 2.3.1.16). Catalysed by acetyl-CoA acyltransferase 1: ACA1_066060, ACA1_128560, ACA1_389700.
  OPC6-CoA <=> trans-2-Enoyl-OPC6-CoA. OPC6-CoA + FAD <=> trans-2-Enoyl-OPC6-CoA + FADH2 (R07892, EC 1.3.3.6). Catalysed by acyl-CoA oxidase: ACA1_009930, ACA1_048410, ACA1_208260, ACA1_238250, ACA1_240390, ACA1_302400, ACA1_377390, ACA1_387850, ACA1_396220.
  trans-2-Enoyl-OPC6-CoA <=> 3-Oxo-OPC6-CoA. 3-Hydroxy-OPC6-CoA <=> trans-2-Enoyl-OPC6-CoA + H2O (R07893, EC 4.2.1.17). Catalysed by enoyl-CoA hydratase/3-hydroxyacyl-CoA dehydrogenase: ACA1_128570.
  trans-2-Enoyl-OPC6-CoA <=> 3-Oxo-OPC6-CoA. 3-Hydroxy-OPC6-CoA + NAD+ <=> 3-Oxo-OPC6-CoA + NADH + H+ (R07894, EC 1.1.1.211, 1.1.1.35). Catalysed by enoyl-CoA hydratase/3-hydroxyacyl-CoA dehydrogenase: ACA1_128570.
  3-Oxo-OPC6-CoA <=> OPC4-CoA. OPC4-CoA + Acetyl-CoA <=> CoA + 3-Oxo-OPC6-CoA (R07895, EC 2.3.1.16). Catalysed by acetyl-CoA acyltransferase 1: ACA1_066060, ACA1_128560, ACA1_389700.
  OPC4-CoA <=> trans-2-Enoyl-OPC4-CoA. OPC4-CoA + FAD <=> trans-2-Enoyl-OPC4-CoA + FADH2 (R07896, EC 1.3.3.6). Catalysed by acyl-CoA oxidase: ACA1_009930, ACA1_048410, ACA1_208260, ACA1_238250, ACA1_240390, ACA1_302400, ACA1_377390, ACA1_387850, ACA1_396220.
  trans-2-Enoyl-OPC4-CoA <=> 3-Oxo-OPC4-CoA. 3-Hydroxy-OPC4-CoA <=> trans-2-Enoyl-OPC4-CoA + H2O (R07897, EC 4.2.1.17). Catalysed by enoyl-CoA hydratase/3-hydroxyacyl-CoA dehydrogenase: ACA1_128570.
  trans-2-Enoyl-OPC4-CoA <=> 3-Oxo-OPC4-CoA. 3-Hydroxy-OPC4-CoA + NAD+ <=> 3-Oxo-OPC4-CoA + NADH + H+ (R07898, EC 1.1.1.211, 1.1.1.35). Catalysed by enoyl-CoA hydratase/3-hydroxyacyl-CoA dehydrogenase: ACA1_128570.
  3-Oxo-OPC4-CoA <=> (+)-7-Isojasmonic acid CoA. (+)-7-Isojasmonic acid CoA + Acetyl-CoA <=> CoA + 3-Oxo-OPC4-CoA (R07899, EC 2.3.1.16). Catalysed by acetyl-CoA acyltransferase 1: ACA1_066060, ACA1_128560, ACA1_389700.
  4-Coumarate <=> p-Coumaroyl-CoA. ATP + 4-Coumarate + CoA <=> AMP + Diphosphate + p-Coumaroyl-CoA (R01616, EC 6.2.1.12). Catalysed by 4-coumarate--CoA ligase: ACA1_148550.
  (S)-3-Methyl-2-oxopentanoic acid <=> L-Isoleucine. L-Isoleucine + 2-Oxoglutarate <=> (S)-3-Methyl-2-oxopentanoic acid + L-Glutamate (R02199, EC 2.6.1.42). Catalysed by branched-chain amino acid aminotransferase: ACA1_064920, ACA1_202700.
  1-(5-Phospho-D-ribosyl)-ATP <=> Phosphoribosyl-AMP. 1-(5-Phospho-D-ribosyl)-ATP + H2O <=> Phosphoribosyl-AMP + Diphosphate (R04035, EC 3.6.1.31). Catalysed by phosphoribosyl-ATP pyrophosphohydrolase / phosphoribosyl-AMP cyclohydrolase / histidinol dehydrogenase: ACA1_256390.
  Phosphoribosyl-AMP <=> 5-(5-Phospho-D-ribosylaminoformimino)-1-(5-phosphoribosyl)-imidazole-4-carboxamide. Phosphoribosyl-AMP + H2O <=> 5-(5-Phospho-D-ribosylaminoformimino)-1-(5-phosphoribosyl)-imidazole-4-carboxamide (R04037, EC 3.5.4.19). Catalysed by phosphoribosyl-ATP pyrophosphohydrolase / phosphoribosyl-AMP cyclohydrolase / histidinol dehydrogenase: ACA1_256390.
  D-erythro-1-(Imidazol-4-yl)glycerol 3-phosphate <=> 3-(Imidazol-4-yl)-2-oxopropyl phosphate. D-erythro-1-(Imidazol-4-yl)glycerol 3-phosphate <=> 3-(Imidazol-4-yl)-2-oxopropyl phosphate + H2O (R03457, EC 4.2.1.19). Catalysed by imidazoleglycerol-phosphate dehydratase: ACA1_185170.
  3-(Imidazol-4-yl)-2-oxopropyl phosphate <=> L-Histidinol phosphate. L-Histidinol phosphate + 2-Oxoglutarate <=> 3-(Imidazol-4-yl)-2-oxopropyl phosphate + L-Glutamate (R03243, EC 2.6.1.9). Catalysed by histidinol-phosphate aminotransferase: ACA1_184770.
  L-Histidinol <=> L-Histidinal. L-Histidinol + NAD+ <=> L-Histidinal + NADH + H+ (R03012, EC 1.1.1.23). Catalysed by phosphoribosyl-ATP pyrophosphohydrolase / phosphoribosyl-AMP cyclohydrolase / histidinol dehydrogenase: ACA1_256390.
  L-Histidinal <=> L-Histidine. L-Histidinal + H2O + NAD+ <=> L-Histidine + NADH + H+ (R01163, EC 1.1.1.23). Catalysed by phosphoribosyl-ATP pyrophosphohydrolase / phosphoribosyl-AMP cyclohydrolase / histidinol dehydrogenase: ACA1_256390.
  GTP <=> 2,5-Diamino-6-(5-phospho-D-ribosylamino)pyrimidin-4(3H)-one. GTP + 4 H2O <=> Formate + 2,5-Diamino-6-(5-phospho-D-ribosylamino)pyrimidin-4(3H)-one + 2 Orthophosphate (R00425, EC 3.5.4.25). Catalysed by 3,4-dihydroxy 2-butanone 4-phosphate synthase / GTP cyclohydrolase II: ACA1_371310.
  D-Ribulose 5-phosphate <=> L-3,4-Dihydroxybutan-2-one 4-phosphate. D-Ribulose 5-phosphate <=> L-3,4-Dihydroxybutan-2-one 4-phosphate + Formate (R07281, EC 4.1.99.12). Catalysed by 3,4-dihydroxy 2-butanone 4-phosphate synthase / GTP cyclohydrolase II: ACA1_371310.
  5-Amino-6-(1-D-ribitylamino)uracil + L-3,4-Dihydroxybutan-2-one 4-phosphate <=> 6,7-Dimethyl-8-(D-ribityl)lumazine. 5-Amino-6-(1-D-ribitylamino)uracil + L-3,4-Dihydroxybutan-2-one 4-phosphate <=> 6,7-Dimethyl-8-(D-ribityl)lumazine + 2 H2O + Orthophosphate (R04457, EC 2.5.1.78). Catalysed by 6,7-dimethyl-8-ribityllumazine synthase: ACA1_193330.
  2-Methoxy-6-all-trans-polyprenyl-1,4-benzoquinol <=> 5-Methoxy-2-methyl-3-(all-trans-polyprenyl)benzene-1,4-diol. S-Adenosyl-L-methionine + 2-Methoxy-6-all-trans-polyprenyl-1,4-benzoquinol <=> S-Adenosyl-L-homocysteine + 5-Methoxy-2-methyl-3-(all-trans-polyprenyl)benzene-1,4-diol (R09737, EC 2.1.1.201). Catalysed by 2-methoxy-6-polyprenyl-1,4-benzoquinol methylase: ACA1_198500.
  L-Methionine <=> S-Adenosyl-L-methionine. Orthophosphate + Diphosphate + S-Adenosyl-L-methionine <=> ATP + L-Methionine + H2O (R00177, EC 2.5.1.6). Catalysed by S-adenosylmethionine synthetase: ACA1_091670.
  LL-2,6-Diaminoheptanedioate <=> meso-2,6-Diaminoheptanedioate (R02735, EC 5.1.1.7). Catalysed by diaminopimelate epimerase: ACA1_099960.
  Amylose <=> Starch (R02110, EC 2.4.1.18). Catalysed by 1,4-alpha-glucan branching enzyme: ACA1_013390.
  Ammonia <=> L-Glutamine. ATP + L-Glutamate + Ammonia <=> ADP + Orthophosphate + L-Glutamine (R00253, EC 6.3.1.2). Catalysed by glutamine synthetase: ACA1_037020, ACA1_110450.
  L-Glutamine <=> Carbamoyl phosphate. 2 ATP + L-Glutamine + HCO3- + H2O <=> 2 ADP + Orthophosphate + L-Glutamate + Carbamoyl phosphate (R00575, EC 6.3.5.5). Catalysed by carbamoyl-phosphate synthase / aspartate carbamoyltransferase / dihydroorotase: ACA1_267180.
  L-Homoserine <=> O-Phospho-L-homoserine. ATP + L-Homoserine <=> ADP + O-Phospho-L-homoserine (R01771, EC 2.7.1.39). Catalysed by homoserine kinase: ACA1_360060.
  O-Phospho-L-homoserine <=> L-Threonine. O-Phospho-L-homoserine + H2O <=> L-Threonine + Orthophosphate (R01466, EC 4.2.3.1). Catalysed by threonine synthase: ACA1_360070.
  Phenylpyruvate <=> L-Phenylalanine. L-Phenylalanine + 2-Oxoglutarate <=> Phenylpyruvate + L-Glutamate (R00694, EC 2.6.1.1, 2.6.1.5, 2.6.1.9). Catalysed by tyrosine aminotransferase: ACA1_382280; histidinol-phosphate aminotransferase: ACA1_184770; aspartate aminotransferase, cytoplasmic: ACA1_155560, ACA1_350820; aspartate aminotransferase, mitochondrial: ACA1_119240, ACA1_276210.
  O-Acetyl-L-serine + Hydrogen sulfide <=> L-Cysteine. O-Acetyl-L-serine + Hydrogen sulfide <=> L-Cysteine + Acetate (R00897, EC 2.5.1.47). Catalysed by cysteine synthase: ACA1_074410, ACA1_183070.
  trans,trans-Farnesyl diphosphate <=> ditrans,polycis-Polyprenyl diphosphate. trans,trans-Farnesyl diphosphate + n Isopentenyl diphosphate <=> ditrans,polycis-Polyprenyl diphosphate + n Diphosphate (R05556, EC 2.5.1.87). Catalysed by ditrans,polycis-polyprenyl diphosphate synthase: ACA1_036930.
  trans,trans-Farnesyl diphosphate <=> S-Farnesyl protein. trans,trans-Farnesyl diphosphate + Protein-cysteine <=> S-Farnesyl protein + Diphosphate (R09844, EC 2.5.1.58). Catalysed by protein farnesyltransferase subunit beta: ACA1_245060; protein farnesyltransferase/geranylgeranyltransferase type-1 subunit alpha: ACA1_064640.
  S-Farnesyl protein <=> Protein C-terminal S-farnesyl-L-cysteine. S-Farnesyl protein + H2O <=> Protein C-terminal S-farnesyl-L-cysteine + Peptide (R09845, EC 3.4.24.84). Catalysed by STE24 endopeptidase: ACA1_291710; intramembrane prenyl-peptidase: ACA1_085940, ACA1_255370.
  Protein C-terminal S-farnesyl-L-cysteine <=> Protein C-terminal S-farnesyl-L-cysteine methyl ester. S-Adenosyl-L-methionine + Protein C-terminal S-farnesyl-L-cysteine <=> S-Adenosyl-L-homocysteine + Protein C-terminal S-farnesyl-L-cysteine methyl ester (R04496, EC 2.1.1.100). Catalysed by protein-S-isoprenylcysteine O-methyltransferase: ACA1_183980.
  Farnesylcysteine <=> 2-trans,6-trans-Farnesal. Farnesylcysteine + Oxygen + H2O <=> 2-trans,6-trans-Farnesal + L-Cysteine + Hydrogen peroxide (R09562, EC 1.8.3.5, 1.8.3.6). Catalysed by prenylcysteine oxidase / farnesylcysteine lyase: ACA1_031620, ACA1_108260.
  Lanosterol <=> 4,4-Dimethyl-5alpha-cholesta-8,14,24-trien-3beta-ol. Lanosterol + 6 Reduced ferredoxin + 6 H+ + 3 Oxygen <=> 4,4-Dimethyl-5alpha-cholesta-8,14,24-trien-3beta-ol + Formate + 6 Oxidized ferredoxin + 4 H2O (R12323, EC 1.14.15.36). Catalysed by sterol 14alpha-demethylase: ACA1_372720.
  Acetyl-CoA + Oxaloacetate <=> Citrate. ATP + Citrate + CoA <=> ADP + Orthophosphate + Acetyl-CoA + Oxaloacetate (R00352, EC 2.3.3.8). Catalysed by ATP citrate (pro-S)-lyase: ACA1_058740.
  Acetyl-CoA <=> Malonyl-CoA. ATP + Acetyl-CoA + HCO3- <=> ADP + Orthophosphate + Malonyl-CoA (R00742, EC 6.4.1.2). Catalysed by acetyl-CoA carboxylase / biotin carboxylase 1: ACA1_070830.
  Acetaldehyde <=> Acetate. Acetaldehyde + NAD+ + H2O <=> Acetate + NADH + H+ (R00710, EC 1.2.1.3). Catalysed by aldehyde dehydrogenase (NAD+): ACA1_012270, ACA1_049990, ACA1_173970, ACA1_280650; aldehyde dehydrogenase family 7 member A1: ACA1_164050.
  Acetate <=> Acetyl-CoA. ATP + Acetate + CoA <=> AMP + Diphosphate + Acetyl-CoA (R00235, EC 6.2.1.1). Catalysed by acetyl-CoA synthetase: ACA1_287370.
  Propanoyl-CoA + Acetyl-CoA <=> 2-Methylacetoacetyl-CoA. Propanoyl-CoA + Acetyl-CoA <=> CoA + 2-Methylacetoacetyl-CoA (R00927, EC 2.3.1.16). Catalysed by acetyl-CoA acyltransferase 1: ACA1_066060, ACA1_128560, ACA1_389700.
  cis-beta-D-Glucosyl-2-hydroxycinnamate <=> cis-2-Hydroxycinnamate. cis-beta-D-Glucosyl-2-hydroxycinnamate + H2O <=> cis-2-Hydroxycinnamate + D-Glucose (R04998, EC 3.2.1.21). Catalysed by beta-glucosidase: ACA1_248080, ACA1_248210, ACA1_248220, ACA1_352400.
  trans-Cinnamate <=> Cinnamoyl-CoA. ATP + trans-Cinnamate + CoA <=> AMP + Diphosphate + Cinnamoyl-CoA (R02255, EC 6.2.1.12). Catalysed by 4-coumarate--CoA ligase: ACA1_148550.
  Very-long-chain acyl-CoA + Malonyl-CoA <=> Very-long-chain 3-oxoacyl-CoA. Very-long-chain acyl-CoA + Malonyl-CoA <=> Very-long-chain 3-oxoacyl-CoA + CO2 + CoA (R10825, EC 2.3.1.199). Catalysed by elongation of very long chain fatty acids protein 6: ACA1_128530, ACA1_207820, ACA1_307890; elongation of very long chain fatty acids protein 4: ACA1_167040.
  Malonyl-CoA <=> Dodecanoyl-[acyl-carrier protein]. Malonyl-CoA + Acetyl-CoA <=> Dodecanoyl-[acyl-carrier protein] (R11671). Catalysed by 3-oxoacyl-[acyl-carrier protein] reductase: ACA1_050390, ACA1_222720.
  (9Z,12Z,15Z)-Octadecatrienoic acid <=> Stearidonic acid. (9Z,12Z,15Z)-Octadecatrienoic acid + Reduced acceptor + Oxygen <=> Stearidonic acid + Acceptor + 2 H2O (R07861, EC 1.14.19.-). Catalysed by acyl-CoA 6-desaturase (Delta-6 desaturase): ACA1_260130.
  L-Aspartate <=> Oxaloacetate. L-Aspartate + 2-Oxoglutarate <=> Oxaloacetate + L-Glutamate (R00355, EC 2.6.1.1). Catalysed by aspartate aminotransferase, cytoplasmic: ACA1_155560, ACA1_350820; aspartate aminotransferase, mitochondrial: ACA1_119240, ACA1_276210.
  Oxaloacetate <=> Phosphoenolpyruvate. ATP + Oxaloacetate <=> ADP + Phosphoenolpyruvate + CO2 (R00341, EC 4.1.1.49). Catalysed by phosphoenolpyruvate carboxykinase (ATP): ACA1_230800, ACA1_231010.
  Pyruvate <=> Phosphoenolpyruvate. ATP + Pyruvate <=> ADP + Phosphoenolpyruvate (R00200, EC 2.7.1.40). Catalysed by pyruvate kinase: ACA1_284230.
  Pyruvate <=> Acetyl-CoA. Pyruvate + CoA + NAD+ <=> Acetyl-CoA + CO2 + NADH + H+ (R00209, EC 1.2.1.104). Catalysed by pyruvate dehydrogenase E1 component subunit beta: ACA1_095900; dihydrolipoyl dehydrogenase: ACA1_068670; pyruvate dehydrogenase E2 component (dihydrolipoyllysine-residue acetyltransferase): ACA1_142390.
  Oxaloacetate <=> Phosphoenolpyruvate. GTP + Oxaloacetate <=> GDP + Phosphoenolpyruvate + CO2 (R00431, EC 4.1.1.32). Catalysed by phosphoenolpyruvate carboxykinase (GTP): ACA1_191500.
  Oxaloacetate <=> Phosphoenolpyruvate. ITP + Oxaloacetate <=> IDP + Phosphoenolpyruvate + CO2 (R00726, EC 4.1.1.32). Catalysed by phosphoenolpyruvate carboxykinase (GTP): ACA1_191500.
  Caffeate <=> Caffeoyl-CoA. ATP + Caffeate + CoA <=> AMP + Diphosphate + Caffeoyl-CoA (R01943, EC 6.2.1.12). Catalysed by 4-coumarate--CoA ligase: ACA1_148550.
  Ferulate <=> Feruloyl-CoA. ATP + Ferulate + CoA <=> AMP + Diphosphate + Feruloyl-CoA (R02194, EC 6.2.1.12). Catalysed by 4-coumarate--CoA ligase: ACA1_148550.
  Sinapate <=> Sinapoyl-CoA. ATP + Sinapate + CoA <=> AMP + Diphosphate + Sinapoyl-CoA (R02221, EC 6.2.1.12). Catalysed by 4-coumarate--CoA ligase: ACA1_148550.
  5-Hydroxyferulic acid <=> 5-Hydroxyferuloyl-CoA. 5-Hydroxyferulic acid + CoA + ATP <=> 5-Hydroxyferuloyl-CoA + AMP + Diphosphate (R06583, EC 6.2.1.12). Catalysed by 4-coumarate--CoA ligase: ACA1_148550.
  Dopamine <=> 3,4-Dihydroxyphenylacetaldehyde. Dopamine + H2O + Oxygen <=> 3,4-Dihydroxyphenylacetaldehyde + Ammonia + Hydrogen peroxide (R04300, EC 1.4.3.4). Catalysed by monoamine oxidase: ACA1_075370, ACA1_097590, ACA1_396420.
  L-Tyrosine <=> 3-(4-Hydroxyphenyl)pyruvate. L-Tyrosine + 2-Oxoglutarate <=> 3-(4-Hydroxyphenyl)pyruvate + L-Glutamate (R00734, EC 2.6.1.1, 2.6.1.5, 2.6.1.9). Catalysed by tyrosine aminotransferase: ACA1_382280; histidinol-phosphate aminotransferase: ACA1_184770; aspartate aminotransferase, cytoplasmic: ACA1_155560, ACA1_350820; aspartate aminotransferase, mitochondrial: ACA1_119240, ACA1_276210.
  Dimethylallyl diphosphate <=> tRNA containing 6-isopentenyladenosine. Dimethylallyl diphosphate + tRNA adenine <=> Diphosphate + tRNA containing 6-isopentenyladenosine (R01122, EC 2.5.1.75). Catalysed by tRNA dimethylallyltransferase: ACA1_071230, ACA1_113530.
  2-Oxoglutarate <=> Succinyl-CoA. 2-Oxoglutarate + CoA + NAD+ <=> Succinyl-CoA + CO2 + NADH + H+ (R08549, EC 1.2.1.105). Catalysed by 2-oxoglutarate dehydrogenase E1 component: ACA1_268920; dihydrolipoyl dehydrogenase: ACA1_068670; 2-oxoglutarate dehydrogenase E2 component (dihydrolipoamide succinyltransferase): ACA1_320830.
  L-Glutamate <=> L-Glutamyl 5-phosphate. ATP + L-Glutamate <=> ADP + L-Glutamyl 5-phosphate (R00239, EC 2.7.2.11). Catalysed by delta-1-pyrroline-5-carboxylate synthetase: ACA1_109790.
  Uroporphyrinogen I <=> Coproporphyrinogen I. Uroporphyrinogen I <=> Coproporphyrinogen I + 4 CO2 (R04972, EC 4.1.1.37). Catalysed by uroporphyrinogen decarboxylase: ACA1_333350.
  Coproporphyrinogen III <=> Coproporphyrin III. Coproporphyrinogen III + 3 Oxygen <=> Coproporphyrin III + 3 Hydrogen peroxide (R04178, EC 1.3.3.15). Catalysed by protoporphyrinogen/coproporphyrinogen III oxidase: ACA1_115400.
  Heme <=> Heme O. Heme + H2O + trans,trans-Farnesyl diphosphate <=> Heme O + Diphosphate (R07411, EC 2.5.1.141). Catalysed by heme o synthase: ACA1_267150.
  Heme O <=> Heme A. Heme O + H2O + 2 Acceptor <=> Heme A + 2 Reduced acceptor (R07412, EC 1.17.99.9). Catalysed by heme a synthase: ACA1_374440.

The pathway described above: Biosynthesis of secondary metabolites - Acanthamoeba castellanii
KEGG pathway acan01110
Class: Pathway map
